Glycine, serine, alanine, and threonine metabolism in Aeromonas hydrophila subsp. hydrophila ATCC 7966
Subsystem of AGORA 1.03 Aeromonas hydrophila subsp. hydrophila ATCC 7966, a genome-scale metabolic model of Aeromonas hydrophila subsp. hydrophila ATCC 7966. It holds 20 reactions and 33 genes.

1. aspartate kinase, irreversible (ASPKi)
   L-aspartate(1-) + ATP => 4-Phospho-L-aspartate + ADP  (cytosol)
   Genes: 380703.5.peg.2452 or 380703.5.peg.2884 or 380703.5.peg.3520 or 380703.5.peg.564

2. aspartate-semialdehyde dehydrogenase (ASAD), EC 1.2.1.11
   L-Aspartate 4-semialdehyde + Nicotinamide adenine dinucleotide phosphate + hydrogenphosphate <=> 4-Phospho-L-aspartate + proton + Nicotinamide adenine dinucleotide phosphate - reduced  (cytosol)
   Genes: 380703.5.peg.1871 or 380703.5.peg.2562

3. choline dehydrogenase (CHOLD), EC 1.1.1, 1.1.1.1
   Choline + Nicotinamide adenine dinucleotide => betaine aldehyde + proton + Nicotinamide adenine dinucleotide - reduced  (cytosol)
   Genes: g.26547.CDS.1248 or g.26547.CDS.2830 or g.26547.CDS.1628

4. homoserine dehydrogenase (NADH) (HSDx)
   L-homoserine + Nicotinamide adenine dinucleotide <=> L-Aspartate 4-semialdehyde + proton + Nicotinamide adenine dinucleotide - reduced  (cytosol)
   Genes: 380703.5.peg.2884 or 380703.5.peg.564

5. homoserine dehydrogenase (NADPH) (HSDy), EC 1.1.1.3
   L-homoserine + Nicotinamide adenine dinucleotide phosphate <=> L-Aspartate 4-semialdehyde + proton + Nicotinamide adenine dinucleotide phosphate - reduced  (cytosol)
   Genes: 380703.5.peg.2884 or 380703.5.peg.564

6. homoserine kinase (HSK), EC 2.7.1.39
   ATP + L-homoserine => ADP + proton + O-phosphonato-L-homoserine(2-)  (cytosol)
   Genes: 380703.5.peg.2883

7. Threonine Synthase (THRS), EC 4.2.3.1
   Water + O-phosphonato-L-homoserine(2-) => hydrogenphosphate + L-threonine  (cytosol)
   Genes: 380703.5.peg.2882 or 380703.5.peg.734

8. Threonine aldolase (THRAi)
   L-threonine => acetaldehyde + Glycine  (cytosol)
   Genes: 380703.5.peg.1727

9. glycine-cleavage complex (GCCa), EC 1.4.4.2
   Glycine + proton + Lipoylprotein => S-Aminomethyldihydrolipoylprotein + carbon dioxide  (cytosol)
   Genes: g.26547.CDS.1946

10. glycine cleavage complex (GCCb), EC 2.1.2.10
   S-Aminomethyldihydrolipoylprotein + 5,6,7,8-Tetrahydrofolate => Dihydrolipolprotein + 5,10-Methylenetetrahydrofolate + Ammonium  (cytosol)
   Genes: (g.26547.CDS.1316 and g.26547.CDS.1691) or g.26547.CDS.2583

11. glycine-cleavage complex (GCCc), EC 1.8.1.4
   Dihydrolipolprotein + Nicotinamide adenine dinucleotide => proton + Lipoylprotein + Nicotinamide adenine dinucleotide - reduced  (cytosol)
   Genes: g.26547.CDS.3577 or (g.26547.CDS.1691 and g.26547.CDS.1946) or unknown genes and g.26547.CDS.1691)

12. Glycine Hydroxymethyltransferase, Reversible (GHMT2r), EC 2.1.2.1
   L-serine + 5,6,7,8-Tetrahydrofolate <=> Glycine + Water + 5,10-Methylenetetrahydrofolate  (cytosol)
   Genes: 380703.5.peg.3185

13. glycine C-acetyltransferase (GLYAT), EC 2.3.1.29, 2.3.1.37
   Acetyl-CoA + Glycine <=> L-2-amino-3-oxobutanoic acid + Coenzyme A  (cytosol)
   Genes: 380703.5.peg.4008

14. L-threonine dehydrogenase (THRD), EC 1.1.1.103
   Nicotinamide adenine dinucleotide + L-threonine => L-2-amino-3-oxobutanoic acid + proton + Nicotinamide adenine dinucleotide - reduced  (cytosol)
   Genes: 380703.5.peg.4009

15. L-Threonine Deaminase (THRD_L), EC 4.3.1.19
   L-threonine => 2-Oxobutanoate + Ammonium  (cytosol)
   Genes: 380703.5.peg.3978

16. 3-Phospho-D-glycerateNAD+ 2-oxidoreductase (PGCDr)
   3-Phospho-D-glycerate + Nicotinamide adenine dinucleotide <=> 3-phosphonatooxypyruvate(3-) + proton + Nicotinamide adenine dinucleotide - reduced  (cytosol)
   Genes: 380703.5.peg.2612 or 380703.5.peg.3081 or 380703.5.peg.3203 or 380703.5.peg.3530

17. Phosphoserine Transaminase (PSERT), EC 2.6.1.52
   3-phosphonatooxypyruvate(3-) + L-glutamate(1-) => 2-Oxoglutarate + O-Phospho-L-serine  (cytosol)
   Genes: 380703.5.peg.1904

18. Phosphoserine Phosphatase (L-Serine) (PSP_L), EC 3.1.3.3
   Water + O-Phospho-L-serine => hydrogenphosphate + L-serine  (cytosol)
   Genes: 380703.5.peg.2545 or 380703.5.peg.3497 or 380703.5.peg.3779 or 380703.5.peg.394

19. phosphoserine phosphatase (d_Serine) (PSP_D), EC 3.1.3.3
   Water + D-O-Phosphoserine => hydrogenphosphate + D-serine  (cytosol)
   Genes: g.26547.CDS.498

20. d_Serine deaminase (SERD_D), EC 4.3.1.18
   D-serine => Ammonium + pyruvate  (cytosol)
   Genes: g.26547.CDS.1562

Genes: 380703.5.peg.1871, 380703.5.peg.2562, 380703.5.peg.2452, 380703.5.peg.2884, 380703.5.peg.3520, 380703.5.peg.564, g.26547.CDS.1248, g.26547.CDS.2830, g.26547.CDS.1628, g.26547.CDS.1946, g.26547.CDS.1316, g.26547.CDS.1691, g.26547.CDS.2583, g.26547.CDS.3577, 380703.5.peg.3185, 380703.5.peg.4008, 380703.5.peg.2883, 380703.5.peg.2612, 380703.5.peg.3081, 380703.5.peg.3203, 380703.5.peg.3530, 380703.5.peg.1904, g.26547.CDS.498, 380703.5.peg.2545, 380703.5.peg.3497, 380703.5.peg.3779, 380703.5.peg.394, g.26547.CDS.1562, 380703.5.peg.1727, 380703.5.peg.4009, 380703.5.peg.3978, 380703.5.peg.2882, 380703.5.peg.734